Gut microbiome atlas model msp_0060: D-Arginine and D-ornithine metabolism
Organism: Lachnospiraceae bacterium CIM:MAG 844 / Firmicutes bacterium CAG:95 (metagenomic species pangenome msp_0060)
3 reactions.
The model file names no subsystems; reactions are grouped by the subsystem or pathway that their identifiers have in BiGG, VMH, KEGG or MetaCyc, so a group may be only a fragment of its pathway.

1. D-Ornithine:oxygen oxidoreductase (deaminating) (rxn01778), EC 1.4.3.3
   H2O + O2 + D-Ornithine -> NH3 + H2O2 + 2-Oxo-5-aminovalerate  (cytosol)

2. D-Arginine:oxygen oxidoreductase (deaminating) (rxn02091), EC 1.4.3.3
   H2O + O2 + D-Arginine -> NH3 + H2O2 + 2-Oxo-5-guanidinopentanoate  (cytosol)

3. D-threo-2,4-diaminopentanoate:NADP+ oxidoreductase(phosphorylating) (rxn02931), EC 1.2.1.12, 1.4.1.12
   H2O + NADP + 2,4-Diaminopentanoate <-> NADPH + NH3 + H+ + 2-Amino-4-oxopentanoate  (cytosol)